Galactolipids metabolism in Synechocystis sp. PCC 6803
Subsystem of OptFlux repository model iJN678, a genome-scale metabolic model of Synechocystis sp. PCC 6803. It holds 27 reactions and 1 gene.

1. Phosphatidate phosphatase (n-C16_0) (PAPA160), EC 3.1.3.4
   H2O + 1,2-dihexadecanoyl-sn-glycerol 3-phosphate -> Phosphate + 1,2-Diacyl-sn-glycerol (dihexadecanoyl, n-C16_0)  (cytosplasm)

2. UDPgalactose_1,2-diacylglycerol 3-beta-D-galactosyltransferase (n-C16_0) (MGDG160), EC 2.4.1.6
   UDPgalactose + 1,2-Diacyl-sn-glycerol (dihexadecanoyl, n-C16_0) -> H+ + 1,2-Diacyl-3-beta-D-galactosyl-sn-glycerol (n-C16) + UDP  (cytosplasm)
   Genes: slr1508

3. digalactosyldiacylglycerol synthase (n-C16_0) (DGDG160), EC 2.4.1.241
   UDPgalactose + 1,2-Diacyl-3-beta-D-galactosyl-sn-glycerol (n-C16) -> Digalactosyl-diacylglycerol(n-C16) + UDP  (cytosplasm)
   Genes: slr1508

4. Phosphatidate phosphatase (n-C16_1) (PAPA161), EC 3.1.3.4
   H2O + 1,2-dihexadec-9-enoyl-sn-glycerol 3-phosphate -> Phosphate + 1,2-Diacyl-sn-glycerol (dihexadec-9-enoyl, n-C16_1)  (cytosplasm)

5. UDPgalactose_1,2-diacylglycerol 3-beta-D-galactosyltransferase (n-C16_1) (MGDG161), EC 2.4.1.6
   UDPgalactose + 1,2-Diacyl-sn-glycerol (dihexadec-9-enoyl, n-C16_1) -> H+ + UDP + 1,2-Diacyl-3-beta-D-galactosyl-sn-glycerol (n-C16_1)  (cytosplasm)
   Genes: slr1508

6. digalactosyldiacylglycerol synthase (n-C16_1) (DGDG161), EC 2.4.1.241
   UDPgalactose + 1,2-Diacyl-3-beta-D-galactosyl-sn-glycerol (n-C16_1) -> UDP + Digalactosyl-diacylglycerol(n-C16_1)  (cytosplasm)
   Genes: slr1508

7. Phosphatidate phosphatase (n-C18_0) (PAPA180), EC 3.1.3.4
   H2O + 1,2-dioctadecanoyl-sn-glycerol 3-phosphate -> Phosphate + 1,2-Diacyl-sn-glycerol (dioctadecanoyl, n-C18_0)  (cytosplasm)

8. UDPgalactose_1,2-diacylglycerol 3-beta-D-galactosyltransferase (n-C18_0) (MGDG180), EC 2.4.1.6
   UDPgalactose + 1,2-Diacyl-sn-glycerol (dioctadecanoyl, n-C18_0) -> H+ + UDP + 1,2-Diacyl-3-beta-D-galactosyl-sn-glycerol (n-C18_0)  (cytosplasm)
   Genes: slr1508

9. digalactosyldiacylglycerol synthase (n-C18_0) (DGDG180), EC 2.4.1.241
   UDPgalactose + 1,2-Diacyl-3-beta-D-galactosyl-sn-glycerol (n-C18_0) -> UDP + Digalactosyl-diacylglycerol(n-C18_0)  (cytosplasm)
   Genes: slr1508

10. Phosphatidate phosphatase (n-C18_1) (PAPA181), EC 3.1.3.4
   H2O + 1,2-dioctadec-11-enoyl-sn-glycerol 3-phosphate -> Phosphate + 1,2-Diacyl-sn-glycerol (dioctadec-11-enoyl, n-C18_1)  (cytosplasm)

11. UDPgalactose_1,2-diacylglycerol 3-beta-D-galactosyltransferase (n-C18_1) (MGDG181), EC 2.4.1.6
   UDPgalactose + 1,2-Diacyl-sn-glycerol (dioctadec-11-enoyl, n-C18_1) -> H+ + UDP + 1,2-Diacyl-3-beta-D-galactosyl-sn-glycerol (n-C18_1)  (cytosplasm)
   Genes: slr1508

12. digalactosyldiacylglycerol synthase (n-C18_1) (DGDG181), EC 2.4.1.241
   UDPgalactose + 1,2-Diacyl-3-beta-D-galactosyl-sn-glycerol (n-C18_1) -> UDP + Digalactosyl-diacylglycerol(n-C18_1)  (cytosplasm)
   Genes: slr1508

13. Phosphatidate phosphatase (n-C18_1) (PAPA181(9)), EC 3.1.3.4
   H2O + 1,2-dioctadec-9-enoyl-sn-glycerol 3-phosphate -> Phosphate + 1,2-Diacyl-sn-glycerol (dioctadec-9-enoyl, n-C18_1)  (cytosplasm)

14. UDPgalactose_1,2-diacylglycerol 3-beta-D-galactosyltransferase (n-C18_1) (MGDG181(9)), EC 2.4.1.6
   UDPgalactose + 1,2-Diacyl-sn-glycerol (dioctadec-9-enoyl, n-C18_1) -> H+ + UDP + 1,2-Diacyl-3-beta-D-galactosyl-sn-glycerol (n-C18_1)  (cytosplasm)
   Genes: slr1508

15. digalactosyldiacylglycerol synthase (n-C18_1) (DGDG181(9)), EC 2.4.1.241
   UDPgalactose + 1,2-Diacyl-3-beta-D-galactosyl-sn-glycerol (n-C18_1) -> UDP + Digalactosyl-diacylglycerol(n-C18_1)  (cytosplasm)
   Genes: slr1508

16. Phosphatidate phosphatase (n-C18_2) (PAPA182(9_12)), EC 3.1.3.4
   H2O + 1,2-dioctadec-9-12-dienoyl-sn-glycerol 3-phosphate -> Phosphate + 1,2-Diacyl-sn-glycerol (dioctadec-9-12-dienoyl, n-C18_2)  (cytosplasm)

17. UDPgalactose_1,2-diacylglycerol 3-beta-D-galactosyltransferase (n-C18_2) (MGDG182(9_12)), EC 2.4.1.6
   UDPgalactose + 1,2-Diacyl-sn-glycerol (dioctadec-9-12-dienoyl, n-C18_2) -> H+ + UDP + 1,2-Diacyl-3-beta-D-galactosyl-sn-glycerol (n-C18_2)  (cytosplasm)
   Genes: slr1508

18. digalactosyldiacylglycerol synthase (n-C18_2) (DGDG182(9_12)), EC 2.4.1.241
   UDPgalactose + 1,2-Diacyl-3-beta-D-galactosyl-sn-glycerol (n-C18_2) -> UDP + Digalactosyl-diacylglycerol(n-C18_2)  (cytosplasm)
   Genes: slr1508

19. Phosphatidate phosphatase (n-C18_3) (PAPA183(6_9_12)), EC 3.1.3.4
   H2O + 1,2-dioctadec-6-9-12-trienoyl-sn-glycerol 3-phosphate -> Phosphate + 1,2-Diacyl-sn-glycerol (dioctadec-6-9-12-trienoyl, n-C18_3)  (cytosplasm)

20. UDPgalactose_1,2-diacylglycerol 3-beta-D-galactosyltransferase (n-C18_3) (MGDG183(6_9_12)), EC 2.4.1.6
   UDPgalactose + 1,2-Diacyl-sn-glycerol (dioctadec-6-9-12-trienoyl, n-C18_3) -> H+ + UDP + 1,2-Diacyl-3-beta-D-galactosyl-sn-glycerol (n-C18_3)  (cytosplasm)
   Genes: slr1508

21. digalactosyldiacylglycerol synthase (n-C18_3) (DGDG183(6_9_12)), EC 2.4.1.241
   UDPgalactose + 1,2-Diacyl-3-beta-D-galactosyl-sn-glycerol (n-C18_3) -> UDP + Digalactosyl-diacylglycerol(n-C18_3)  (cytosplasm)
   Genes: slr1508

22. Phosphatidate phosphatase (n-C18_3) (PAPA183(9_12_15)), EC 3.1.3.4
   H2O + 1,2-dioctadec-9-12-15-trienoyl-sn-glycerol 3-phosphate -> Phosphate + 1,2-Diacyl-sn-glycerol (dioctadec-9-12-15-trienoyl, n-C18_3)  (cytosplasm)

23. UDPgalactose_1,2-diacylglycerol 3-beta-D-galactosyltransferase (n-C18_3) (MGDG183(9_12_15)), EC 2.4.1.6
   UDPgalactose + 1,2-Diacyl-sn-glycerol (dioctadec-9-12-15-trienoyl, n-C18_3) -> H+ + UDP + 1,2-Diacyl-3-beta-D-galactosyl-sn-glycerol (n-C18_3)  (cytosplasm)
   Genes: slr1508

24. digalactosyldiacylglycerol synthase (n-C18_3) (DGDG183(9_12_15)), EC 2.4.1.241
   UDPgalactose + 1,2-Diacyl-3-beta-D-galactosyl-sn-glycerol (n-C18_3) -> UDP + Digalactosyl-diacylglycerol(n-C18_3)  (cytosplasm)
   Genes: slr1508

25. Phosphatidate phosphatase (n-C18_4) (PAPA184(6_9_12_15)), EC 3.1.3.4
   H2O + 1,2-dioctadec-6-9-12-15-tetraenoyl-sn-glycerol 3-phosphate -> Phosphate + 1,2-Diacyl-sn-glycerol (dioctadec-6-9-12-15-tetraenoyl, n-C18_4)  (cytosplasm)

26. UDPgalactose_1,2-diacylglycerol 3-beta-D-galactosyltransferase (n-C18_4) (MGDG184(6_9_12_15)), EC 2.4.1.6
   UDPgalactose + 1,2-Diacyl-sn-glycerol (dioctadec-6-9-12-15-tetraenoyl, n-C18_4) -> H+ + UDP + 1,2-Diacyl-3-beta-D-galactosyl-sn-glycerol (n-C18_4)  (cytosplasm)
   Genes: slr1508

27. digalactosyldiacylglycerol synthase (n-C18_4) (DGDG184(6_9_12_15)), EC 2.4.1.241
   UDPgalactose + 1,2-Diacyl-3-beta-D-galactosyl-sn-glycerol (n-C18_4) -> UDP + Digalactosyl-diacylglycerol(n-C18_4)  (cytosplasm)
   Genes: slr1508